Cardiolipin Biosynthesis CL(i-13:0/14:0/i-20:0/i-21:0) (PW316417)

Organism: Mus musculus
Category: Metabolic
Propagated by homology from PW233365

Description:
Cardiolipin (CL) is an important component of the inner mitochondrial membrane where it constitutes about 20% of the total lipid composition. It is essential for the optimal function of numerous enzymes that are involved in mitochondrial energy metabolism (Wikipedia). Cardiolipin biosynthesis occurs mainly in the mitochondria, but there also exists an alternative synthesis route for CDP-diacylglycerol that takes place in the endoplasmic reticulum. This second route may supplement this pathway. All membrane-localized enzymes are coloured dark green in the image. First, dihydroxyacetone phosphate (or glycerone phosphate) from glycolysis is used by the cytosolic enzyme glycerol-3-phosphate dehydrogenase [NAD(+)] to synthesize sn-glycerol 3-phosphate. Second, the mitochondrial outer membrane enzyme glycerol-3-phosphate acyltransferase esterifies an acyl-group to the sn-1 position of sn-glycerol 3-phosphate to form 1-acyl-sn-glycerol 3-phosphate (lysophosphatidic acid or LPA). Third, the enzyme 1-acyl-sn-glycerol-3-phosphate acyltransferase converts LPA into phosphatidic acid (PA or 1,2-diacyl-sn-glycerol 3-phosphate) by esterifying an acyl-group to the sn-2 position of the glycerol backbone. PA is then transferred to the inner mitochondrial membrane to continue cardiolipin synthesis. Fourth, magnesium-dependent phosphatidate cytidylyltransferase catalyzes the conversion of PA into CDP-diacylglycerol. Fifth, CDP-diacylglycerol--glycerol-3-phosphate 3-phosphatidyltransferase synthesizes phosphatidylglycerophosphate (PGP). Sixth, phosphatidylglycerophosphatase and protein-tyrosine phosphatase dephosphorylates PGP to form phosphatidylglycerol (PG). Last, cardiolipin synthase catalyzes the synthesis of cardiolipin by transferring a phosphatidyl group from a second CDP-diacylglycerol to PG. It requires a divalent metal cation cofactor.

Reactions among these elements:
1. Dihydroxyacetone phosphate + NADH => Glycerol 3-phosphate + NAD; catalysed by Glycerol-3-phosphate dehydrogenase [NAD(+)], cytoplasmic (Gpd1)
2. Isotridecanoyl-CoA + Glycerol 3-phosphate => Coenzyme A + LysoPA(i-13:0/0:0); catalysed by Glycerol-3-phosphate acyltransferase

Proteins:
Glycerol-3-phosphate dehydrogenase [NAD(+)], cytoplasmic (Gpd1, P13707); Glycerol-3-phosphate dehydrogenase [NAD(+)], cytoplasmic (Gpd1, Q5DTS5); 1-Acyl-sn-glycerol-3-phosphate acyltransferase epsilon (Agpat5, Q9D1E8); 1-acyl-sn-glycerol-3-phosphate acyltransferase epsilon (Agpat5, Q8CGN6); Phosphatidate cytidylyltransferase 2 (Cds2, Q99L43); Phosphatidate cytidylyltransferase 2 (Cds2, Q6NSU1); CDP-diacylglycerol--glycerol-3-phosphate 3-phosphatidyltransferase, mitochondrial (Pgs1, Q8BHF7); CDP-diacylglycerol--glycerol-3-phosphate 3-phosphatidyltransferase, mitochondrial (Pgs1, Q8R4R7); Phosphatidylglycerophosphatase and protein-tyrosine phosphatase 1 (Ptpmt1, Q66GT5); Phosphatidylglycerophosphatase and protein-tyrosine phosphatase 1 (Ptpmt1, Q9D622); Glycerol-3-phosphate acyltransferase; Cardiolipin synthase

Genes in the diagram:
Gpam, Crls1

Metabolites:
CDP-DG(i-20:0/i-21:0); Coenzyme A; Cytidine monophosphate; Cytidine triphosphate; Dihydroxyacetone phosphate; Glycerol 3-phosphate; Hydrogen Ion; Isotridecanoyl-CoA; LysoPA(i-13:0/0:0); NAD; NADH; PG(16:0/16:0); Phosphate; Pyrophosphate; Tetradecanoyl-CoA ; Water